A KEGG organism pathway
Organism: Rhodococcus sp. W8901 (Prokaryotes > Bacteria > Actinomycetota > Rhodococcus)
Projected from a reference pathway through KEGG orthologs, so not all of it need apply to this organism.
Only part of this genome's gene assignments is listed here.

Reactions:
* 3-Methyl-2-oxobutanoic acid => 2-Dehydropantoate. 5,10-Methylenetetrahydrofolate + 3-Methyl-2-oxobutanoic acid + H2O <=> Tetrahydrofolate + 2-Dehydropantoate (R01226, EC 2.1.2.11). Catalysed by 3-methyl-2-oxobutanoate hydroxymethyltransferase: panB (HUN07_16610).
* Pantetheine 4'-phosphate <=> Dephospho-CoA. ATP + Pantetheine 4'-phosphate <=> Diphosphate + Dephospho-CoA (R03035, EC 2.7.7.3). Catalysed by pantetheine-phosphate adenylyltransferase: coaD (HUN07_18050).
* Pyruvate => (S)-2-Acetolactate. (S)-2-Acetolactate + CO2 <=> 2 Pyruvate (R00226, EC 2.2.1.6). Catalysed by acetolactate synthase I/III small subunit: ilvN (HUN07_18215).
* (S)-2-Acetolactate => (R)-2,3-Dihydroxy-3-methylbutanoate. (R)-2,3-Dihydroxy-3-methylbutanoate + NADP+ <=> (S)-2-Acetolactate + NADPH + H+ (R04439, EC 1.1.1.86). Catalysed by ketol-acid reductoisomerase: ilvC (HUN07_18210).
* (R)-2,3-Dihydroxy-3-methylbutanoate => 3-Methyl-2-oxobutanoic acid. (R)-2,3-Dihydroxy-3-methylbutanoate <=> 3-Methyl-2-oxobutanoic acid + H2O (R04441, EC 4.2.1.9). Catalysed by dihydroxy-acid dehydratase: ilvD (HUN07_18230), ilvD (HUN07_24555).

This pathway is Pantothenate and CoA biosynthesis - Rhodococcus sp. W8901.
KEGG pathway rhwq00770
Class: Metabolism > Metabolism of cofactors and vitamins

Modules complete in this genome:
* Valine/isoleucine biosynthesis, pyruvate => valine / 2-oxobutanoate => isoleucine (M00019)
* Coenzyme A biosynthesis, pantothenate => CoA (M00120)
